One subsystem of ML_bin_33_pep (JianfengLiu1/Biohydrogen_GEMs_iMeta), a genome-scale metabolic model of an organism or community that the file does not name: 3 reactions and 2 genes.
The model file names no subsystems; reactions are grouped by the subsystem or pathway that their identifiers have in BiGG, VMH, KEGG or MetaCyc, so a group may be only a fragment of its pathway.

1. Glutamate dehydrogenase (NAD), EC 1.4.1.2, 1.4.1.3, 1.4.1.4
   L-Glutamate + H2O + NAD+ ⇌ 2-Oxoglutarate + 2 H+ + NADH + Ammonia  (cytosol)
   Genes: ML_bin_33_GM000989
   Rhea 15133, 15134; KEGG R00243; MetaNetX MNXR100085

2. Glycine cleavage system, cytosol, EC 1.4.4.2, 1.8.1.4, 2.1.2.10
   CO2 + 5,10-Methylenetetrahydrofolate + NADH + Ammonium → Glycine + NAD+ + 5,6,7,8-Tetrahydrofolate  (cytosol)
   Genes: ML_bin_33_GM001456
   Rhea 27758, 27759; KEGG R01221; MetaNetX MNXR100330

3. Nitrite Reductase (Menaquinole-8, periplasm)
   2 H+ [periplasm] + 3 Menaquinol 8 [cytosol] + Nitrite [periplasm] → 2 H2O [periplasm] + 3 Menaquinone 8 [cytosol] + Ammonium [periplasm]

Subsystem: Nitrogen metabolism